Glycolysis / Gluconeogenesis in an organism or community that the file does not name
Subsystem of cobra_roundp3_ymodel (molecular-systems-biology/combined_thermo_13cmfa), a genome-scale metabolic model of an organism or community that the file does not name. It holds 13 reactions.
The model file names no subsystems; reactions are grouped by the subsystem or pathway that their identifiers have in BiGG, VMH, KEGG or MetaCyc, so a group may be only a fragment of its pathway.

- D-Glycerate 2-phosphate <=> H2O + Phosphoenolpyruvate in the cytosol. Enolase (EC 4.2.1.11), no gene assigned.
- ADP C10H12N5O10P2 + Phosphoenolpyruvate + 0.906 H+ <=> ATP C10H12N5O13P3 + Pyruvate in the cytosol. Pyruvate kinase (EC 2.7.1.40), no gene assigned.
- CoA + H2O + NAD+ + Pyruvate <=> Acetyl-CoA + Bicarbonate + NADH + H+ in the mitochondrion. Pyruvate dehydrogenase (EC 1.2.1, 1.2.1.51, 1.2.4.1), no gene assigned.
- ATP C10H12N5O13P3 + glc-D <=> ADP C10H12N5O10P2 + D-Glucose 6-phosphate + 0.906 H+ in the cytosol. Hexokinase (D-glucose:ATP) (EC 2.7.1.1, 2.7.1.2), no gene assigned.
- D-Glucose 6-phosphate <=> D-Fructose 6-phosphate in the cytosol. Glucose-6-phosphate isomerase (EC 5.3.1.9), no gene assigned.
- D-Fructose 1,6-bisphosphate + H2O + 0.166 H+ <=> D-Fructose 6-phosphate + Phosphate in the cytosol. Fructose-bisphosphatase (EC 3.1.3.11), no gene assigned.
- ATP C10H12N5O13P3 + D-Fructose 6-phosphate <=> ADP C10H12N5O10P2 + D-Fructose 1,6-bisphosphate + 0.906 H+ in the cytosol. Phosphofructokinase (EC 2.7.1.11), no gene assigned.
- D-Fructose 1,6-bisphosphate <=> Dihydroxyacetone phosphate + Glyceraldehyde 3-phosphate in the cytosol. Fructose-bisphosphate aldolase (EC 4.1.2.13), no gene assigned.
- Dihydroxyacetone phosphate <=> Glyceraldehyde 3-phosphate in the cytosol. Triose-phosphate isomerase (EC 5.3.1.1), no gene assigned.
- Glyceraldehyde 3-phosphate + NAD+ + Phosphate <=> 3-Phospho-D-glyceroyl phosphate + NADH + 1.166 H+ in the cytosol. Glyceraldehyde-3-phosphate dehydrogenase (EC 1.2.1.12, 1.2.1.59), no gene assigned.
- 3-Phospho-D-glycerate + ATP C10H12N5O13P3 + 0.094 H+ <=> 3-Phospho-D-glyceroyl phosphate + ADP C10H12N5O10P2 in the cytosol. Phosphoglycerate kinase (EC 2.7.2.3), no gene assigned.
- D-Glycerate 2-phosphate <=> 3-Phospho-D-glycerate in the cytosol. Phosphoglycerate mutase (EC 5.4.2.1, 5.4.2.11, 5.4.2.12), no gene assigned.
- Acetaldehyde + H2O + NAD+ <=> Acetate + NADH + 2 H+ in the mitochondrion. Aldehyde dehydrogenase  acetylaldehyde  NAD   mitochondrial (EC 1.2.1.3, 1.2.1.5), no gene assigned.